Inositol phosphate metabolism in Neobacillus drentensis
Subsystem of 220684.0 (lanl/friendlyNets), a genome-scale metabolic model of Neobacillus drentensis. It holds 5 reactions and 8 genes.
The model file names no subsystems; reactions are grouped by the subsystem or pathway that their identifiers have in BiGG, VMH, KEGG or MetaCyc, so a group may be only a fragment of its pathway.

reaction | equation | compartment | EC | gene rule | PMID
1D-myo-Inositol 1-phosphate phosphohydrolase | Inositol 1-phosphate + H2O → L-Inositol + Phosphate | cytosol | 3.1.3.25 | ULT58442.1 | -
ATP:5-dehydro-2-deoxy-D-gluconate 6-phosphotransferase | 5-Dehydro-2-deoxy-D-gluconate + ATP → DKHP + ADP + H+ | cytosol | 2.7.1.92 | ULT56375.1 | -
5-Deoxy-glucuranate isomerase | 5-Deoxy glucuronic acid ⇌ DKH | cytosol | 5.3.1.- | ULT56376.1 | -
1D-myo-Inositol 4-phosphate phosphohydrolase | Inositol 4-phosphate + H2O → Phosphate + L-Inositol | cytosol | 3.1.3.25 | ULT58442.1 | -
2,4,6/3,5-Pentahydroxycyclohexanone hydro-lyase | 2-Inosose → DKDI + H2O | cytosol | 4.2.1.44 | ULT56721.1 or ULT58288.1 or ULT57751.1 or ULT56365.1 or ULT56360.1 | -

Genes: ULT58442.1, ULT56375.1, ULT56376.1, ULT56721.1, ULT58288.1, ULT57751.1, ULT56365.1, ULT56360.1